One subsystem of iHN637_CO2 (FrekMown/chemocobra), a genome-scale metabolic model of an organism or community that the file does not name: 6 reactions and 7 genes.
The model file names no subsystems; reactions are grouped by the subsystem or pathway that their identifiers have in BiGG, VMH, KEGG or MetaCyc, so a group may be only a fragment of its pathway.

- ATP + Cob(I)yrinate a,c diamide + H+ -> Adenosyl cobyrinate diamide + Inorganic triphosphate in the cytosol. Cob(I)yrinic acid a,c-diamide adenosyltransferase (EC 2.5.1.17), encoded by CLJU_RS15680.
- S-Adenosyl-L-methionine + Precorrin 3B -> S-Adenosyl-L-homocysteine + 3 H+ + Precorrin 4 in the cytosol. Precorrin-3B C17-methyltransferase (EC 2.1.1.131), encoded by CLJU_RS15700.
- S-Adenosyl-L-methionine + Precorrin 4 -> S-Adenosyl-L-homocysteine + H+ + Precorrin 5 in the cytosol. Precorrin-4 C11-methyltransferase (EC 2.1.1.133), encoded by cbiF.
- S-Adenosyl-L-methionine + Dihydrosirohydrochlorin -> S-Adenosyl-L-homocysteine + H+ + Precorrin 3 A in the cytosol. Precorrin-2 C20-methyltransferase (EC 2.1.1.130), encoded by CLJU_RS15715.
- H+ + NADPH + Precorrin 6A -> NADP+ + Precorrin 6B in the cytosol. Precorrin-6A reductase (EC 1.3.1.54), encoded by CLJU_RS15690.
- 2 S-Adenosyl-L-methionine + Precorrin 6B -> 2 S-Adenosyl-L-homocysteine + CO2 + 2 H+ + Precorrin 8 in the cytosol. Precorrin-6Y C5,15-methyltransferase (decarboxylating) (EC 2.1.1.132), encoded by CLJU_RS15725 and CLJU_RS15720.

Genes: CLJU_RS15680, cbiF, CLJU_RS15700, CLJU_RS15715, CLJU_RS15690, CLJU_RS15725, CLJU_RS15720

Subsystem: Porphyrin and chlorophyll metabolism